One subsystem of Arnold2014_WT_cold_Loopless (HAHerrmann/FluxSamplingCol0Fum2), a genome-scale metabolic model of Arabidopsis thaliana: 7 reactions and 8 genes.

reaction | equation | compartment | EC | gene rule | PMID
A-Glu kinase | Acetylglutamate + ATP → ADP + Acetylglutamate 5-phosphate | chloroplast | 2.7.2.8 | 6*(NAGK) | - Closed in the default model.
A-GluP reductase | H+, proton + NADPH + Acetylglutamate 5-phosphate → NADP+ + Acetylglutamate 5-semialdehyde + Orthophosphate | chloroplast | 1.2.1.38 | AT2G19940 | - Closed in the default model.
A-Orn transaminase | Acetylglutamate 5-semialdehyde + Glutamate → alpha-Ketoglutarate, 2-Oxoglutarate + Acetylornithine | chloroplast | 2.6.1.11 | WIN1 | - Closed in the default model.
A-Orn:A-Glu acetyltransferase | Acetylornithine + Glutamate → Ornithine + Acetylglutamate | chloroplast | 2.3.1.35 | AT2G37500 | - Closed in the default model.
Orn carbamoyltransferase | Ornithine + H+, proton + Carbamoyl phosphate → Orthophosphate + Citrulline | chloroplast | 2.1.3.3 | OTC | - Closed in the default model.
Arg-SCA synthase | Citrulline + Aspartate + ATP → Adenosine 5-phosphate + 3 H+, proton + Argininosuccinate + Diphosphate, Pyrophosphate | chloroplast | 6.3.4.5 | AT4G24830 | - Closed in the default model.
Arg-SCA lyase | Argininosuccinate → Fumarate + Arginine | chloroplast | 4.3.2.1 | AT5G10920 | - Closed in the default model.

Subsystem: arginine synthesis